Cardiolipin Biosynthesis CL(20:4(5Z,8Z,11Z,14Z)/20:2(11Z,14Z)/20:2(11Z,14Z)/16:1(9Z)) (SMP0247076)

Organism: Homo sapiens
Category: Metabolite Pathway / Metabolic

Summary
Cardiolipin (CL) is an important component of the inner mitochondrial membrane where it constitutes about 20% of the total lipid composition. It is essential for the optimal function of numerous enzymes that are involved in mitochondrial energy metabolism (Wikipedia). Cardiolipin biosynthesis occurs mainly in the mitochondria, but there also exists an alternative synthesis route for CDP-diacylglycerol that takes place in the endoplasmic reticulum. This second route may supplement this pathway. All membrane-localized enzymes are coloured dark green in the image. First, dihydroxyacetone phosphate (or glycerone phosphate) from glycolysis is used by the cytosolic enzyme glycerol-3-phosphate dehydrogenase [NAD(+)] to synthesize sn-glycerol 3-phosphate. Second, the mitochondrial outer membrane enzyme glycerol-3-phosphate acyltransferase esterifies an acyl-group to the sn-1 position of sn-glycerol 3-phosphate to form 1-acyl-sn-glycerol 3-phosphate (lysophosphatidic acid or LPA). Third, the enzyme 1-acyl-sn-glycerol-3-phosphate acyltransferase converts LPA into phosphatidic acid (PA or 1,2-diacyl-sn-glycerol 3-phosphate) by esterifying an acyl-group to the sn-2 position of the glycerol backbone. PA is then transferred to the inner mitochondrial membrane to continue cardiolipin synthesis. Fourth, magnesium-dependent phosphatidate cytidylyltransferase catalyzes the conversion of PA into CDP-diacylglycerol. Fifth, CDP-diacylglycerol--glycerol-3-phosphate 3-phosphatidyltransferase synthesizes phosphatidylglycerophosphate (PGP). Sixth, phosphatidylglycerophosphatase and protein-tyrosine phosphatase dephosphorylates PGP to form phosphatidylglycerol (PG). Last, cardiolipin synthase catalyzes the synthesis of cardiolipin by transferring a phosphatidyl group from a second CDP-diacylglycerol to PG. It requires a divalent metal cation cofactor.

Proteins
Glycerol-3-phosphate dehydrogenase [NAD(+)], cytoplasmic (GPD1, P21695); 1-Acyl-sn-glycerol-3-phosphate acyltransferase epsilon (AGPAT5, Q9NUQ2); Phosphatidate cytidylyltransferase 2 (CDS2, O95674); CDP-diacylglycerol--glycerol-3-phosphate 3-phosphatidyltransferase, mitochondrial (PGS1, Q32NB8); Phosphatidylglycerophosphatase and protein-tyrosine phosphatase 1 (PTPMT1, Q8WUK0); Cardiolipin synthase (CRLS1, Q9UJA2); Glycerol-3-phosphate acyltransferase

Genes in the diagram
GPAM

Metabolites
Arachidonyl-CoA; CDP-DG(20:4(5Z,8Z,11Z,14Z)/20:2(11Z,14Z)); Coenzyme A; Cytidine monophosphate; Cytidine triphosphate; Dihydroxyacetone phosphate; Eicosadienoyl-CoA; Glycerol 3-phosphate; Hydrogen Ion; LysoPA(20:4(5Z,8Z,11Z,14Z)/0:0); NAD; NADH; PA(20:4(5Z,8Z,11Z,14Z)/20:2(11Z,14Z)); PG(16:0/16:0); PGP(20:4(5Z,8Z,11Z,14Z)/20:2(11Z,14Z)); Phosphate; Pyrophosphate; Water

Reactions among these elements
1. Dihydroxyacetone phosphate + NADH => Glycerol 3-phosphate + NAD; catalyst: Glycerol-3-phosphate dehydrogenase [NAD(+)], cytoplasmic (GPD1)
2. Arachidonyl-CoA + Glycerol 3-phosphate => Coenzyme A + LysoPA(20:4(5Z,8Z,11Z,14Z)/0:0); catalyst: Glycerol-3-phosphate acyltransferase (GPAM)
3. LysoPA(20:4(5Z,8Z,11Z,14Z)/0:0) + Eicosadienoyl-CoA => PA(20:4(5Z,8Z,11Z,14Z)/20:2(11Z,14Z)) + Coenzyme A; catalyst: 1-Acyl-sn-glycerol-3-phosphate acyltransferase epsilon (AGPAT5)
4. Cytidine triphosphate + PA(20:4(5Z,8Z,11Z,14Z)/20:2(11Z,14Z)) => Pyrophosphate + CDP-DG(20:4(5Z,8Z,11Z,14Z)/20:2(11Z,14Z)); catalyst: Phosphatidate cytidylyltransferase 2 (CDS2)
5. CDP-DG(20:4(5Z,8Z,11Z,14Z)/20:2(11Z,14Z)) + Glycerol 3-phosphate => PGP(20:4(5Z,8Z,11Z,14Z)/20:2(11Z,14Z)) + Cytidine monophosphate; catalyst: CDP-diacylglycerol--glycerol-3-phosphate 3-phosphatidyltransferase, mitochondrial (PGS1)

References
PMID 16678169, PMID 21173190, PMID 22409430, PMID 16460752, PMID 24549054, PMID 7772607, PMID 14702039, PMID 17974005